Drug metabolism in Aggregatibacter segnis ATCC 33393
Subsystem of AGORA2 Aggregatibacter segnis ATCC 33393, a genome-scale metabolic model of Aggregatibacter segnis ATCC 33393, version 2.01. It holds 5 reactions and 4 genes.

1. Chloramphenicol Microbiota nitroreduction
   Chloramphenicol + H+ + NADPH <=> H2O + NADP+ + Nitrosochloramphenicol  (cytosol)
   Genes: 888057.3.722.peg or 888057.3.761.peg

2. Clonazepam Microbiota nitroreduction
   Clonazepam + 3 H+ + 3 NADPH <=> 7-Aminoclonazepam + 2 H2O + 3 NADP+  (cytosol)
   Genes: 888057.3.722.peg or 888057.3.761.peg

3. Cytosine Deaminase (5-Fluorocytosine)
   5-Fluorocytosine + H2O + H+ => 5-Fluorouracil + Ammonium  (cytosol)
   Genes: 888057.3.1412.peg or 888057.3.431.peg

4. Nitrazepam Microbiota nitroreduction
   3 H+ + 3 NADPH + Nitrazepam, Benzalin, Neozepam <=> 7-Amino Nitrozepam + 2 H2O + 3 NADP+  (cytosol)
   Genes: 888057.3.722.peg or 888057.3.761.peg

5. NAD(P) transhydrogenase, periplasmatic, EC 1.6.1.1
   2 H+ [periplasm] + NADH [cytosol] + NADP+ [cytosol] => 2 H+ [cytosol] + NAD+ [cytosol] + NADPH [cytosol]

Genes: 888057.3.722.peg, 888057.3.761.peg, 888057.3.1412.peg, 888057.3.431.peg